One subsystem of EMBL GEMs Rhodopseudomonas palustris BisA53, a genome-scale metabolic model of Rhodopseudomonas palustris BisA53: 9 reactions and 1 gene.
The model file names no subsystems; reactions are grouped by the subsystem or pathway that their identifiers have in BiGG, VMH, KEGG or MetaCyc, so a group may be only a fragment of its pathway.

- 3 H+ + (S)-Methylmalonyl-CoA + 2 Nicotinamide adenine dinucleotide phosphate - reduced + Arachidic acid -> CO2 + Coenzyme A + H2O + 2 Nicotinamide adenine dinucleotide phosphate + Methyl behenic acid in the cytosol. FASm220, encoded by WP_041800048.1.
- 3 H+ + (S)-Methylmalonyl-CoA + 2 Nicotinamide adenine dinucleotide phosphate - reduced + Methyl behenic acid -> CO2 + Coenzyme A + H2O + 2 Nicotinamide adenine dinucleotide phosphate + Dimethyl lignoceric acid in the cytosol. FASm240, encoded by WP_041800048.1.
- 3 H+ + (S)-Methylmalonyl-CoA + 2 Nicotinamide adenine dinucleotide phosphate - reduced + Dimethyl lignoceric acid -> CO2 + Coenzyme A + H2O + 2 Nicotinamide adenine dinucleotide phosphate + Tri-methyl hexacosanoate in the cytosol. FASm260, encoded by WP_041800048.1.
- 3 H+ + (S)-Methylmalonyl-CoA + 2 Nicotinamide adenine dinucleotide phosphate - reduced + Tri-methyl hexacosanoate -> CO2 + Coenzyme A + H2O + 2 Nicotinamide adenine dinucleotide phosphate + Tetra-methyl octacosanoate in the cytosol. FASm280, encoded by WP_041800048.1.
- 2 H+ + 2 Tetra-methyl octacosanoate + Phthiocerol A -> 2 H2O + Phthiocerol dimycocerosate A (Mtb) in the cytosol. PDIMAS, no gene assigned.
- 14 H+ + 2 Malonyl-CoA + 2 (S)-Methylmalonyl-CoA + 10 Nicotinamide adenine dinucleotide phosphate - reduced + Eicosanoyl-ACP (n-C20:0) -> 2 CO2 + 4 Coenzyme A + 5 H2O + 10 Nicotinamide adenine dinucleotide phosphate + Phthiocerol precursor bound ACP in the cytosol. PREPTHS, no gene assigned.
- H2O + Phthiocerol precursor bound ACP -> Acyl carrier protein + H+ + Phthiocerol precursor in the cytosol. PREPHACPH, no gene assigned.
- H+ + Phthiocerol precursor -> CO2 + Phthiodolone in the cytosol. PHTHDLS, no gene assigned.
- S-Adenosyl-L-methionine + Nicotinamide adenine dinucleotide phosphate - reduced + Phthiodolone -> S-Adenosyl-L-homocysteine + Nicotinamide adenine dinucleotide phosphate + Phthiocerol A in the cytosol. PHTHS, no gene assigned.

Subsystem: Membrane Metabolism